EMBL GEMs Fenollaria timonensis GD5: Amino acids and related molecules
Organism: Fenollaria timonensis GD5
3 reactions and 1 gene.
The model file names no subsystems; reactions are grouped by the subsystem or pathway that their identifiers have in BiGG, VMH, KEGG or MetaCyc, so a group may be only a fragment of its pathway.

1. Imidazolonepropionase, EC 3.5.2, 3.5.2.7
   H2O + 4-Imidazolone-5-propanoate => N-Formimidoyl-L-glutamate  (cytosol)
   Genes: WP_058259832.1

2. Ornithine transacetylase, EC 2.3.1.35
   N2-Acetyl-L-ornithine + L-Glutamate <=> N-Acetyl-L-glutamate + L Ornithine  (cytosol)

3. Ornithine carbamoyltransferase, EC 2.1.3.3
   Carbamoyl phosphate + L Ornithine <=> L-Citrulline + H+ + Phosphate  (cytosol)